Biotin metabolism in Mycolicibacterium neoaurum
Subsystem of 1795.26 (emmamglass/ProbioticsAndWomensHealth), a genome-scale metabolic model of Mycolicibacterium neoaurum. It holds 6 reactions and 10 genes.
The model file names no subsystems; reactions are grouped by the subsystem or pathway that their identifiers have in BiGG, VMH, KEGG or MetaCyc, so a group may be only a fragment of its pathway.
Identifiers like nzo:SAMEA4504057_1149 are KEGG genes, often of other species, which seem to stand in for this genome's matching genes.

- S-Adenosyl-L-methionine + Malonyl-CoA ⇌ Malonyl-CoA methyl ester + S-Adenosyl-homocysteine in the cytosol. S-Adenosyl-L-Methionine:Malonyl-Coa O-Methyltransferase (EC 2.1.1.197), encoded by nzo:SAMEA4504057_1149 or sok:D0B54_02900 or kus:B9G99_04960.
- Pimeloyl-CoA + L-Alanine + H+ ⇌ 8-Amino-7-oxononanoate + CoA + CO2 in the cytosol. 6-Carboxyhexanoyl-Coa:L-Alanine C-Carboxyhexanoyltransferase (Decarboxylating) (EC 2.3.1.47), encoded by myn:MyAD_13475.
- S-Adenosyl-L-methionine + 8-Amino-7-oxononanoate ⇌ S-Adenosyl-4-methylthio-2-oxobutanoate + 7-8-Diaminononanoate in the cytosol. 7,8-diaminonanoate transaminase (EC 2.6.1.62), encoded by myn:MyAD_13470.
- 7-8-Diaminononanoate + ATP + CO2 → Dethiobiotin + ADP + Phosphate + 3 H+ in the cytosol. 7,8-Diaminononanoate:carbon-dioxide cyclo-ligase (EC 6.3.3.3), encoded by myn:MyAD_13480 or sgl:SG1466.
- BIOT + ATP → Biotinyl-5-AMP + PPi in the cytosol. Biotin:CoA ligase (AMP-forming) (EC 6.2.1.11, 6.3.4.10, 6.3.4.11), encoded by myn:MyAD_08205 or dga:DEGR_01000 or saly:E8E00_00580.
- Apo-[carboxylase] + Biotinyl-5-AMP ⇌ AMP + 2 H+ + Holo-[carboxylase] in the cytosol. Biotinyl-5'-AMP:apo-[carboxylase] ligase (AMP-forming) (EC 6.3.4.10, 6.3.4.11, 6.3.4.15), encoded by myn:MyAD_08205 or dga:DEGR_01000 or saly:E8E00_00580.

Genes: nzo:SAMEA4504057_1149, sok:D0B54_02900, kus:B9G99_04960, myn:MyAD_13480, sgl:SG1466, myn:MyAD_13475, myn:MyAD_08205, dga:DEGR_01000, saly:E8E00_00580, myn:MyAD_13470